Cardiolipin Biosynthesis CL(18:2(9Z,12Z)/18:0/16:0/20:3(11Z,14Z,17Z)) (PW300624)

Organism: Mus musculus
Category: Metabolic
Propagated by homology from PW218916

Description
Cardiolipin (CL) is an important component of the inner mitochondrial membrane where it constitutes about 20% of the total lipid composition. It is essential for the optimal function of numerous enzymes that are involved in mitochondrial energy metabolism (Wikipedia). Cardiolipin biosynthesis occurs mainly in the mitochondria, but there also exists an alternative synthesis route for CDP-diacylglycerol that takes place in the endoplasmic reticulum. This second route may supplement this pathway. All membrane-localized enzymes are coloured dark green in the image. First, dihydroxyacetone phosphate (or glycerone phosphate) from glycolysis is used by the cytosolic enzyme glycerol-3-phosphate dehydrogenase [NAD(+)] to synthesize sn-glycerol 3-phosphate. Second, the mitochondrial outer membrane enzyme glycerol-3-phosphate acyltransferase esterifies an acyl-group to the sn-1 position of sn-glycerol 3-phosphate to form 1-acyl-sn-glycerol 3-phosphate (lysophosphatidic acid or LPA). Third, the enzyme 1-acyl-sn-glycerol-3-phosphate acyltransferase converts LPA into phosphatidic acid (PA or 1,2-diacyl-sn-glycerol 3-phosphate) by esterifying an acyl-group to the sn-2 position of the glycerol backbone. PA is then transferred to the inner mitochondrial membrane to continue cardiolipin synthesis. Fourth, magnesium-dependent phosphatidate cytidylyltransferase catalyzes the conversion of PA into CDP-diacylglycerol. Fifth, CDP-diacylglycerol--glycerol-3-phosphate 3-phosphatidyltransferase synthesizes phosphatidylglycerophosphate (PGP). Sixth, phosphatidylglycerophosphatase and protein-tyrosine phosphatase dephosphorylates PGP to form phosphatidylglycerol (PG). Last, cardiolipin synthase catalyzes the synthesis of cardiolipin by transferring a phosphatidyl group from a second CDP-diacylglycerol to PG. It requires a divalent metal cation cofactor.

Reactions among these elements
1. Dihydroxyacetone phosphate + NADH => Glycerol 3-phosphate + NAD; catalysed by Glycerol-3-phosphate dehydrogenase [NAD(+)], cytoplasmic (Gpd1)
2. Linoleoyl-CoA + Glycerol 3-phosphate => Coenzyme A + LysoPA(18:2(9Z,12Z)/0:0); catalysed by Glycerol-3-phosphate acyltransferase (Gpam), glycerol-3-phosphate acyltransferase
3. LysoPA(18:2(9Z,12Z)/0:0) + Stearoyl-CoA => PA(18:2(9Z,12Z)/18:0) + Coenzyme A; catalysed by 1-Acyl-sn-glycerol-3-phosphate acyltransferase epsilon (Agpat5)
4. Cytidine triphosphate + PA(18:2(9Z,12Z)/18:0) => Pyrophosphate + CDP-DG(18:2(9Z,12Z)/18:0); catalysed by Phosphatidate cytidylyltransferase 2 (Cds2)
5. CDP-DG(18:2(9Z,12Z)/18:0) + Glycerol 3-phosphate => PGP(18:2(9Z,12Z)/18:0) + Cytidine monophosphate; catalysed by CDP-diacylglycerol--glycerol-3-phosphate 3-phosphatidyltransferase, mitochondrial (Pgs1)

Proteins
Glycerol-3-phosphate dehydrogenase [NAD(+)], cytoplasmic (Gpd1, P13707); Glycerol-3-phosphate dehydrogenase [NAD(+)], cytoplasmic (Gpd1, Q5DTS5); 1-Acyl-sn-glycerol-3-phosphate acyltransferase epsilon (Agpat5, Q9D1E8); 1-acyl-sn-glycerol-3-phosphate acyltransferase epsilon (Agpat5, Q8CGN6); Phosphatidate cytidylyltransferase 2 (Cds2, Q99L43); Phosphatidate cytidylyltransferase 2 (Cds2, Q6NSU1); CDP-diacylglycerol--glycerol-3-phosphate 3-phosphatidyltransferase, mitochondrial (Pgs1, Q8BHF7); CDP-diacylglycerol--glycerol-3-phosphate 3-phosphatidyltransferase, mitochondrial (Pgs1, Q8R4R7); Phosphatidylglycerophosphatase and protein-tyrosine phosphatase 1 (Ptpmt1, Q66GT5); Phosphatidylglycerophosphatase and protein-tyrosine phosphatase 1 (Ptpmt1, Q9D622); Glycerol-3-phosphate acyltransferase; Cardiolipin synthase

Genes in the diagram
Gpam, Crls1

Metabolites
CDP-DG(18:2(9Z,12Z)/18:0); Coenzyme A; Cytidine monophosphate; Cytidine triphosphate; Dihydroxyacetone phosphate; Glycerol 3-phosphate; Hydrogen Ion; Linoleoyl-CoA; LysoPA(18:2(9Z,12Z)/0:0); NAD; NADH; PA(18:2(9Z,12Z)/18:0); PG(16:0/16:0); PGP(18:2(9Z,12Z)/18:0); Phosphate; Pyrophosphate; Stearoyl-CoA; Water